Vitamin B6 metabolism in Gardnerella vaginalis
Subsystem of 2702.519 (emmamglass/bacterialvaginosis_interactions), a genome-scale metabolic model of Gardnerella vaginalis. It holds 3 reactions and 2 genes.
The model file names no subsystems; reactions are grouped by the subsystem or pathway that their identifiers have in BiGG, VMH, KEGG or MetaCyc, so a group may be only a fragment of its pathway.
Identifiers like gvh:HMPREF9231_0704 are KEGG genes, often of other species, which seem to stand in for this genome's matching genes.

1. O-Phospho-4-hydroxy-L-threonine phospho-lyase (adding water), EC 4.2.3.1
   4-(Phosphonooxy)-threonine + H2O => 4-Hydroxy-L-threonine + Phosphate  (cytosol)
   Genes: gvh:HMPREF9231_0704

2. PYRIDOXINE-4-DEHYDROGENASE-RXN, EC 1.1.1.65
   Pyridoxol + NADP <=> Pyridoxal + NADPH + H+  (cytosol)
   Genes: gvg:HMPREF0421_20336

3. ATP:pyridoxal 5'-phosphotransferase, EC 2.7.1.35
   ATP + Pyridoxal <=> ADP + Pyridoxal phosphate + H+  (cytosol)

Genes: gvh:HMPREF9231_0704, gvg:HMPREF0421_20336